# De Novo Triacylglycerol Biosynthesis TG(20:0/24:0/20:0) (SMP0018998, PW019873)

Organism: Homo sapiens
Category: Metabolite Pathway / Metabolic

## Description
A triglyceride (TG, triacylglycerol, TAG, or triacylglyceride) is an ester derived from glycerol and three fatty acids. Triglycerides are the main constituents of body fat in humans and other animals, as well as vegetable fat. They are also present in the blood to enable the bidirectional transference of adipose fat and blood glucose from the liver, and are a major component of human skin oils. (Wikipedia) De novo biosynthesis of triglycerides is also known as the phosphatidic acid pathway, and it is mainly associated with the liver and adipose tissue. All membrane-localized enzymes are coloured dark green in the image. First, dihydroxyacetone phosphate (or glycerone phosphate) from glycolysis is used by the cytosolic enzyme glycerol-3-phosphate dehydrogenase [NAD(+)] to synthesize sn-glycerol 3-phosphate. Second, the mitochondrial outer membrane enzyme glycerol-3-phosphate acyltransferase esterifies an acyl-group to the sn-1 position of sn-glycerol 3-phosphate to form 1-acyl-sn-glycerol 3-phosphate (lysophosphatidic acid or LPA). The next three steps are localized to the endoplasmic reticulum membrane. The enzyme 1-acyl-sn-glycerol-3-phosphate acyltransferase converts LPA into phosphatidic acid (1,2-diacyl-sn-glycerol 3-phosphate) by esterifying an acyl-group to the sn-2 position of the glycerol backbone. Next, magnesium-dependent phosphatidate phosphatase catalyzes the conversion of phosphatidic acid into diacylglycerol. Last, the enzyme diacylglycerol O-acyltransferase synthesizes triacylglycerol from diacylglycerol and a fatty acyl-CoA.

## Reactions
1. NADH + Dihydroxyacetone phosphate + Hydrogen Ion => NAD + Glycerol 3-phosphate; catalyst: Glycerol-3-phosphate dehydrogenase [NAD(+)], cytoplasmic (GPD1)
2. Eicosanoyl-CoA + Glycerol 3-phosphate => Coenzyme A + LPA(20:0/0:0); catalyst: Glycerol-3-phosphate acyltransferase 1, mitochondrial (GPAM)
3. Tetracosanoyl-CoA + LPA(20:0/0:0) => Coenzyme A + PA(20:0/24:0); catalyst: 1-acyl-sn-glycerol-3-phosphate acyltransferase alpha (AGPAT1)
4. Water + PA(20:0/24:0) => DG(20:0/24:0/0:0) + Phosphate; catalyst: Phosphatidate phosphatase LPIN1 (LPIN1)
5. Eicosanoyl-CoA + DG(20:0/24:0/0:0) => Coenzyme A + TG(20:0/24:0/20:0); catalyst: Diacylglycerol O-acyltransferase 1 (DGAT1)

## Linked pathways
Glycolysis via Dihydroxyacetone phosphate

## Proteins
Glycerol-3-phosphate acyltransferase 1, mitochondrial (GPAM, Q9HCL2); Glycerol-3-phosphate dehydrogenase [NAD(+)], cytoplasmic (GPD1, P21695); 1-acyl-sn-glycerol-3-phosphate acyltransferase alpha (AGPAT1, Q99943); Diacylglycerol O-acyltransferase 1 (DGAT1, O75907); Phosphatidate phosphatase LPIN1 (LPIN1, Q14693)

## Metabolites
Coenzyme A; DG(20:0/24:0/0:0); Dihydroxyacetone phosphate; Eicosanoyl-CoA; Glycerol 3-phosphate; Hydrogen Ion; LPA(20:0/0:0); NAD; NADH; PA(20:0/24:0); Phosphate; TG(20:0/24:0/20:0); Tetracosanoyl-CoA; Water

## References
PMID 18238778, PMID 21873652, PMID 16214399, PMID 8944226, PMID 24549054, PMID 7772607, PMID 14702039, PMID 17974005